Path2Models BMID000000141913: Biosynthesis of unsaturated fatty acids
Organism: Leuconostoc mesenteroides subsp. mesenteroides (strain ATCC 8293 / NCDO 523)
5 reactions and 6 genes.
The model assigns no subsystems; reactions are grouped by the KEGG pathway of their KEGG reaction, so a group may be only a fragment of its pathway. Arrows are two-way because the pipeline did not curate directions.

1. R07764, EC 4.2.1.134
   H2O + (2E)-Octadecenoyl-[acp] <=> 3-Hydroxyoctadecanoyl-[acp]  (intracellular)
   Genes: fabZ
   KEGG R07764

2. R07763, EC 1.1.1.100
   H(+) + 3-Oxostearoyl-[acp] + NADPH <=> 3-Hydroxyoctadecanoyl-[acp] + NADP(+)  (intracellular)
   Genes: LEUM_RS01515 or LEUM_RS04565 or LEUM_RS06050
   KEGG R07763

3. R07759, EC 1.1.1.-, 1.1.1.211, 1.1.1.330
   H(+) + 3-oxooctadecanoyl-CoA(4-) + NADPH <=> 3-hydroxyoctadecanoyl-CoA(4-) + NADP(+)  (intracellular)
   Genes: LEUM_RS01515 or LEUM_RS04565 or LEUM_RS06050
   KEGG R07759

4. R07762, EC 2.3.1.179, 2.3.1.199, 2.3.1.41
   CO(2) + 3-Oxostearoyl-[acp] + holo-[acyl-carrier protein] <=> carboxyacetyl-[acyl-carrier protein] + palmitoyl-[acyl-carrier protein]  (intracellular)
   Genes: fabF
   KEGG R07762

5. R07765, EC 1.3.1.93
   H(+) + NADH(2-) + (2E)-Octadecenoyl-[acp] <=> Octadecanoyl-[acyl-carrier protein] + NAD(+)  (intracellular)
   Genes: LEUM_RS01505
   KEGG R07765